Glycine, serine and threonine metabolism in an organism or community that the file does not name
Subsystem of SRR9220540.asm1 (Gibbons-Lab/2021_microbiome_course_data), a genome-scale metabolic model of an organism or community that the file does not name. It holds 7 reactions and 17 genes.
The model file names no subsystems; reactions are grouped by the subsystem or pathway that their identifiers have in BiGG, VMH, KEGG or MetaCyc, so a group may be only a fragment of its pathway.

reaction | equation | compartment | EC | gene rule | PMID
CHOLD3 | Choline + NADP+ → Betaine aldehyde + H+ + NADPH | cytosol | - | k141_1579_11 or k141_74_49 | -
Betaine-aldehyde dehydrogenase | Betaine aldehyde + H2O + NAD+ → Glycine betaine + 2 H+ + NADH | cytosol | 1.2.1.8 | k141_204_53 or k141_2117_52 or k141_835_33 or k141_990_16 | -
DABAAT | L-2,4-Diaminobutanoate + 2-Oxoglutarate + H+ → L-Aspartate 4-semialdehyde + L-Glutamate | cytosol | 2.6.1.76 | k141_496_6 | -
Glycine-cleavage complex | Glycine + H+ + Lipoylprotein S2X → S Aminomethyldihydrolipoylprotein CH6NS2X + CO2 | cytosol | 1.4.4.2 | k141_657_24 or (k141_1411_7 and k141_657_24) or (k141_1401_1 and k141_657_23 and k141_657_24) or (k141_118_3 and k141_1401_1 and k141_142_7 and k141_657_24) or (k141_1401_1 and k141_142_7 and k141_657_23 and k141_657_24) | -
2-Oxobutanoate dehydrogenase, cytosolic | 2-Oxobutanoate + CoA + NAD+ → CO2 + NADH + Propanoyl-CoA | cytosol | - | (k141_142_7 and k141_2227_23) or (k141_2227_23 and k141_578_1) | -
Serine racemase | L-Serine ⇌ D-Serine | cytosol | 5.1.1.10, 5.1.1.18 | k141_664_2 | -
L-serine ammonia-lyase | L-Serine → H+ + Ammonia + Pyruvate | cytosol | 4.3.1.15, 4.3.1.17, 4.3.1.19 | k141_491_8 | -